One subsystem of Path2Models BMID000000140475, a genome-scale metabolic model of Streptococcus pneumoniae (strain P1031): 2 reactions and 1 gene.
The model assigns no subsystems; reactions are grouped by the KEGG pathway of their KEGG reaction, so a group may be only a fragment of its pathway. Arrows are two-way because the pipeline did not curate directions.

reaction | equation | compartment | EC | gene rule | PMID
(N-Acetylneuraminyl)-galactosylglucosylceramide N-acetylgalactosaminyltransferase | H(+) + UDP + beta-D-GalNAc-(1->4)-[alpha-Neu5Ac-(2->3)]-beta-D-Gal-(1->4)-beta-D-Glc-(1<->1')-Cer <=> UDP-N-acetyl-alpha-D-galactosamine + alpha-N-acetylneuraminyl-(2->3)-alpha-D-galactosyl-(1->4)-beta-D-glucosyl-(1<->1)-ceramide | intracellular | 2.4.1.165, 2.4.1.92 | SPP_0122 | -
N-Acetyl-D-galactosaminyl-(N-acetylneuraminyl)-D-galactosyl-D- glucosylceramide N-acetylhexosaminohydrolase | H2O + beta-D-GalNAc-(1->4)-[alpha-Neu5Ac-(2->3)]-beta-D-Gal-(1->4)-beta-D-Glc-(1<->1')-Cer <=> N-acetyl-D-galactosamine + alpha-N-acetylneuraminyl-(2->3)-alpha-D-galactosyl-(1->4)-beta-D-glucosyl-(1<->1)-ceramide | intracellular | 3.2.1.52 | SPP_0122 | -

Subsystem: Glycosphingolipid biosynthesis - ganglio series